Fructose and mannose metabolism in Staphylococcus aureus M0695
Subsystem of AGORA2 Staphylococcus aureus M0695, a genome-scale metabolic model of Staphylococcus aureus M0695, version 2.01. It holds 6 reactions and 6 genes.

- D-Fructose 1-phosphate <=> Dihydroxyacetone phosphate + D-Glyceraldehyde in the cytosol. D-Fructose 1-Phosphate D-Glyceraldehyde-3-Phosphate-Lyase (EC 4.1.2.13), encoded by B461_RS06375.
- ATP + D-Mannose => ADP + H+ + D-Mannose 6-phosphate in the cytosol. Hexokinase (D-Mannose:ATP) (EC 2.7.1.1, 2.7.1.7), no gene assigned.
- D-Mannose 6-phosphate <=> D-Fructose 6-phosphate in the cytosol. Mannose-6-Phosphate Isomerase (EC 5.3.1.8), encoded by B461_RS08890 or B461_RS06465.
- D-Mannitol 1-phosphate + NAD+ <=> D-Fructose 6-phosphate + H+ + NADH in the cytosol. mannitol-1-phosphate 5-dehydrogenase (EC 1.1.1.17), encoded by B461_RS06520.
- D-Mannose 1-phosphate <=> D-Mannose 6-phosphate in the cytosol. Phosphomannomutase (EC 5.4.2.8), encoded by B461_RS08155.
- ATP + D-Fructose => ADP + D-Fructose 6-phosphate + H+ in the cytosol. Hexokinase (D-Fructose:ATP) (EC 2.7.1.1, 2.7.1.4), encoded by B461_RS05935.

Genes: B461_RS06375, B461_RS05935, B461_RS06520, B461_RS08890, B461_RS06465, B461_RS08155